AGORA2 Clostridium sp BNL1100: Vitamin B2 metabolism
Organism: Clostridium sp BNL1100
10 reactions and 9 genes.

reaction | equation | compartment | EC | gene rule | PMID
DB4PS: 3,4-Dihydroxy-2-butanone-4-phosphate synthase | D-ribulose 5-phosphate(2-) => 3,4-dihydroxy-2-butanone 4-phosphate + Formate + H+ | cytosol | 4.1.99.12 | CLO1100_RS11405 and CLO1100_RS11405 | -
RBFSa: riboflavin synthase | 4-(1-D-Ribitylamino)-5-aminouracil + 3,4-dihydroxy-2-butanone 4-phosphate => 6,7-Dimethyl-8-(1-D-ribityl)lumazine + 2 H2O + phosphate | cytosol | 2.5.1.9 | CLO1100_RS11400 | -
RBFSb: riboflavin synthase | 2 6,7-Dimethyl-8-(1-D-ribityl)lumazine => 4-(1-D-Ribitylamino)-5-aminouracil + Riboflavin | cytosol | 2.5.1.9 | CLO1100_RS11410 | -
RBFK: Riboflavin Kinase | ATP + Riboflavin => ADP + FMN + H+ | cytosol | 2.7.1.26 | CLO1100_RS07040 and CLO1100_RS07040 | -
FMNAT: FMN Adenylyltransferase | ATP + FMN + H+ => FAD + Diphosphate | cytosol | 2.7.7.2 | CLO1100_RS07040 and CLO1100_RS07040 | -
GTPCII: GTP cyclohydrolase II | GTP + 3 H2O => 2,5-Diamino-6-hydroxy-4-(5-phosphoribosylamino)-pyrimidine + Formate + 2 H+ + Diphosphate | cytosol | 3.5.4.25 | CLO1100_RS11405 | -
DHPPDA: diaminohydroxyphosphoribosylaminopyrimidine deaminase | 2,5-Diamino-6-hydroxy-4-(5-phosphoribosylamino)-pyrimidine + H2O + H+ => 5-Amino-6-(5-phosphoribosylamino)uracil + Ammonium | cytosol | 3.5.4.26 | CLO1100_RS11415 and CLO1100_RS11415 | -
APRAUR: 5-amino-6-(5-phosphoribosylamino)uracil reductase | 5-Amino-6-(5-phosphoribosylamino)uracil + H+ + NADPH => 5-Amino-6-(5-phosphoribitylamino)uracil + NADP+ | cytosol | 1.1.1.193 | CLO1100_RS11415 | -
GTPDPK: GTP diphosphokinase | ATP + GTP => AMP + Guanosine 3-diphosphate 5-triphosphate + H+ | cytosol | 2.7.6.5 | CLO1100_RS11080 or CLO1100_RS18770 | -
NTD5_a: 5-Nucleotidase (dTMP) | H2O + NMN => phosphate + N-Ribosylnicotinamide | cytosol | 3.1.3.35, 3.1.3.5, 3.1.3.89 | CLO1100_RS03340 or CLO1100_RS13915 | -

Genes: CLO1100_RS11415, CLO1100_RS11405, CLO1100_RS07040, CLO1100_RS11080, CLO1100_RS18770, CLO1100_RS03340, CLO1100_RS13915, CLO1100_RS11400, CLO1100_RS11410